akk_GCF_018847135.1 (Zhangjyfree/fast-mic-manuscript): NAD salvage pathway II (PNC IV cycle)
Organism: an organism or community that the file does not name
7 reactions and 4 genes.

reaction | equation | compartment | EC | gene rule | PMID
rxn00076_c0: NAD+ phosphohydrolase | H2O + NAD -> 2 H+ + AMP + Nicotinamide ribonucleotide | cytosol | 3.6.1.23, 3.6.1.9 | NZ_CP072025_1_647 or NZ_CP072025_1_667 | -
rxn00105_c0: ATP:nicotinamide-nucleotide adenylyltransferase | ATP + Nicotinamide ribonucleotide <-> PPi + NAD | cytosol | 2.7.7.18 | - | -
rxn01669_c0: Nicotinamide-D-ribonucleotide amidohydrolase | H2O + Nicotinamide ribonucleotide -> NH3 + Nicotinate ribonucleotide | cytosol | 3.5.1.42 | NZ_CP072025_1_486 | -
rxn02155_c0: ATP:nicotinamide-nucleotide adenylyltransferase | ATP + Nicotinate ribonucleotide <-> PPi + Deamido-NAD | cytosol | 2.7.7.18 | - | -
rxn00138_c0: deamido-NAD+:ammonia ligase (AMP-forming) | NH3 + ATP + Deamido-NAD -> PPi + 2 H+ + NAD + AMP | cytosol | 6.3.5.1 | NZ_CP072025_1_698 | -
rxn00190_c0: Deamido-NAD+:L-glutamine amido-ligase (AMP-forming) | H2O + ATP + Deamido-NAD + L-Glutamine -> PPi + 2 H+ + NAD + AMP + L-Glutamate | cytosol | 6.3.5.1 | NZ_CP072025_1_698 | -
rxn02154_c0: Deamino-NAD+ nucleotidohydrolase | H2O + Deamido-NAD -> 2 H+ + AMP + Nicotinate ribonucleotide | cytosol | 3.6.1.23, 3.6.1.9 | NZ_CP072025_1_647 or NZ_CP072025_1_667 | -